De Novo Triacylglycerol Biosynthesis TG(22:2(13Z,16Z)/20:1(11Z)/20:5(5Z,8Z,11Z,14Z,17Z)) (SMP0138167)

Organism: Mus musculus
Category: Metabolite Pathway / Metabolic

Description
A triglyceride (TG, triacylglycerol, TAG, or triacylglyceride) is an ester derived from glycerol and three fatty acids. Triglycerides are the main constituents of body fat in humans and other animals, as well as vegetable fat. They are also present in the blood to enable the bidirectional transference of adipose fat and blood glucose from the liver, and are a major component of human skin oils. (Wikipedia) De novo biosynthesis of triglycerides is also known as the phosphatidic acid pathway, and it is mainly associated with the liver and adipose tissue. All membrane-localized enzymes are coloured dark green in the image. First, dihydroxyacetone phosphate (or glycerone phosphate) from glycolysis is used by the cytosolic enzyme glycerol-3-phosphate dehydrogenase [NAD(+)] to synthesize sn-glycerol 3-phosphate. Second, the mitochondrial outer membrane enzyme glycerol-3-phosphate acyltransferase esterifies an acyl-group to the sn-1 position of sn-glycerol 3-phosphate to form 1-acyl-sn-glycerol 3-phosphate (lysophosphatidic acid or LPA). The next three steps are localized to the endoplasmic reticulum membrane. The enzyme 1-acyl-sn-glycerol-3-phosphate acyltransferase converts LPA into phosphatidic acid (1,2-diacyl-sn-glycerol 3-phosphate) by esterifying an acyl-group to the sn-2 position of the glycerol backbone. Next, magnesium-dependent phosphatidate phosphatase catalyzes the conversion of phosphatidic acid into diacylglycerol. Last, the enzyme diacylglycerol O-acyltransferase synthesizes triacylglycerol from diacylglycerol and a fatty acyl-CoA.

Reactions among these elements
1. Dihydroxyacetone phosphate + NADH => Glycerol 3-phosphate + NAD; enzyme: Glycerol-3-phosphate dehydrogenase [NAD(+)], cytoplasmic (Gpd1)
2. Docosadienoyl-CoA + Glycerol 3-phosphate => Coenzyme A + LysoPA(22:2(13Z,16Z)/0:0); enzyme: Glycerol-3-phosphate acyltransferase (Gpam)
3. LysoPA(22:2(13Z,16Z)/0:0) + Gondoyl-CoA => Coenzyme A + PA(22:2(13Z,16Z)/20:1(11Z)); enzyme: 1-Acyl-sn-glycerol-3-phosphate acyltransferase
4. PA(22:2(13Z,16Z)/20:1(11Z)) + Water => DG(22:2(13Z,16Z)/20:1(11Z)/0:0) + Phosphate; enzyme: Phosphatidate phosphatase
5. DG(22:2(13Z,16Z)/20:1(11Z)/0:0) + Eicosapentaenoyl-CoA => TG(22:2(13Z,16Z)/20:1(11Z)/20:5(5Z,8Z,11Z,14Z,17Z)) + Coenzyme A; enzyme: Diacylglycerol O-acyltransferase

Proteins
Glycerol-3-phosphate dehydrogenase [NAD(+)], cytoplasmic (Gpd1, P13707); Glycerol-3-phosphate dehydrogenase [NAD(+)], cytoplasmic (Gpd1, Q5DTS5); Glycerol-3-phosphate acyltransferase; 1-acyl-sn-glycerol-3-phosphate acyltransferase

Genes in the diagram
Gpam, Agpat1, Lpin1, Dgat1

Metabolites
Coenzyme A; DG(22:2(13Z,16Z)/20:1(11Z)/0:0); Dihydroxyacetone phosphate; Docosadienoyl-CoA; Eicosapentaenoyl-CoA; Glycerol 3-phosphate; Gondoyl-CoA; Hydrogen Ion; LysoPA(22:2(13Z,16Z)/0:0); NAD; NADH; PA(22:2(13Z,16Z)/20:1(11Z)); Phosphate; TG(22:2(13Z,16Z)/20:1(11Z)/20:5(5Z,8Z,11Z,14Z,17Z)); Water

References
PMID 3027100, PMID 3755721, PMID 3015943, PMID 1721057, PMID 16682971, PMID 16141072, PMID 9299423, PMID 14656967, PMID 15367102, PMID 11792863, PMID 11138012, PMID 9789033